OptFlux repository model iAF1260: Glutamate metabolism
Organism: Escherichia coli str. K-12 substr. MG1655
2 reactions and 4 genes.

reaction | equation | compartment | EC | gene rule | PMID
glutamine synthetase | ATP + L Glutamate + Ammonium => ADP + L Glutamine + H + Phosphate | cytosol | 6.3.1.2 | glnA or puuA | -
glutamate synthase NADPH | 2 Oxoglutarate + L Glutamine + H + Nicotinamide adenine dinucleotide phosphate reduced => 2 L Glutamate + NADP+ | cytosol | 1.4.1.13 | gltB and gltD | -